ecModel (SysBioChalmers/EnzymeConstrained_humanModels): Carnitine shuttle (cytosolic) (part 2 of 2)
Organism: Homo sapiens
330 reactions and 2 genes.

- 0.0057438 prot_P50416 [extracellular] + pmet_HMR_2660_REV [cytosol] => CoA [cytosol] + octadecenoylcarnitine(7) [cytosol]. (reversible) (No1), encoded by CPT1A.
- CoA + octadecenoylcarnitine(7) => pmet_HMR_2660 in the cytosol. (arm), encoded by CPT1A or CPT1B.
- 0.0057438 prot_P50416 [extracellular] + pmet_HMR_2660 [cytosol] => cis-vaccenoyl-CoA [cytosol] + L-carnitine [cytosol]. (No1), encoded by CPT1A.
- L-carnitine + oleoyl-CoA => pmet_HMR_2663_REV in the cytosol. (reversible) (arm), encoded by CPT1A or CPT1B.
- 0.0057438 prot_P50416 [extracellular] + pmet_HMR_2663_REV [cytosol] => CoA [cytosol] + L-oleoylcarnitine [cytosol]. (reversible) (No1), encoded by CPT1A.
- CoA + L-oleoylcarnitine => pmet_HMR_2663 in the cytosol. (arm), encoded by CPT1A or CPT1B.
- 0.0057438 prot_P50416 [extracellular] + pmet_HMR_2663 [cytosol] => L-carnitine [cytosol] + oleoyl-CoA [cytosol]. (No1), encoded by CPT1A.
- L-carnitine + nonadecanoyl-CoA => pmet_HMR_2675_REV in the cytosol. (reversible) (arm), encoded by CPT1A or CPT1B.
- 0.0057438 prot_P50416 [extracellular] + pmet_HMR_2675_REV [cytosol] => CoA [cytosol] + nonadecanoylcarnitine [cytosol]. (reversible) (No1), encoded by CPT1A.
- CoA + nonadecanoylcarnitine => pmet_HMR_2675 in the cytosol. (arm), encoded by CPT1A or CPT1B.
- 0.0057438 prot_P50416 [extracellular] + pmet_HMR_2675 [cytosol] => L-carnitine [cytosol] + nonadecanoyl-CoA [cytosol]. (No1), encoded by CPT1A.
- eicosanoyl-CoA + L-carnitine => pmet_HMR_2678_REV in the cytosol. (reversible) (arm), encoded by CPT1A or CPT1B.
- 0.0057438 prot_P50416 [extracellular] + pmet_HMR_2678_REV [cytosol] => CoA [cytosol] + eicosanoylcarnitine [cytosol]. (reversible) (No1), encoded by CPT1A.
- CoA + eicosanoylcarnitine => pmet_HMR_2678 in the cytosol. (arm), encoded by CPT1A or CPT1B.
- 0.0057438 prot_P50416 [extracellular] + pmet_HMR_2678 [cytosol] => eicosanoyl-CoA [cytosol] + L-carnitine [cytosol]. (No1), encoded by CPT1A.
- heneicosanoyl-CoA + L-carnitine => pmet_HMR_2699_REV in the cytosol. (reversible) (arm), encoded by CPT1A or CPT1B.
- 0.0057438 prot_P50416 [extracellular] + pmet_HMR_2699_REV [cytosol] => CoA [cytosol] + heneicosanoylcarnitine [cytosol]. (reversible) (No1), encoded by CPT1A.
- CoA + heneicosanoylcarnitine => pmet_HMR_2699 in the cytosol. (arm), encoded by CPT1A or CPT1B.
- 0.0057438 prot_P50416 [extracellular] + pmet_HMR_2699 [cytosol] => heneicosanoyl-CoA [cytosol] + L-carnitine [cytosol]. (No1), encoded by CPT1A.
- docosanoyl-CoA + L-carnitine => pmet_HMR_2702_REV in the cytosol. (reversible) (arm), encoded by CPT1A or CPT1B.
- 0.0057438 prot_P50416 [extracellular] + pmet_HMR_2702_REV [cytosol] => CoA [cytosol] + docosanoylcarnitine [cytosol]. (reversible) (No1), encoded by CPT1A.
- CoA + docosanoylcarnitine => pmet_HMR_2702 in the cytosol. (arm), encoded by CPT1A or CPT1B.
- 0.0057438 prot_P50416 [extracellular] + pmet_HMR_2702 [cytosol] => docosanoyl-CoA [cytosol] + L-carnitine [cytosol]. (No1), encoded by CPT1A.
- L-carnitine + linolenoyl-CoA => pmet_HMR_2711_REV in the cytosol. (reversible) (arm), encoded by CPT1A or CPT1B.
- 0.0057438 prot_P50416 [extracellular] + pmet_HMR_2711_REV [cytosol] => CoA [cytosol] + octadecatrienoylcarnitine [cytosol]. (reversible) (No1), encoded by CPT1A.
- CoA + octadecatrienoylcarnitine => pmet_HMR_2711 in the cytosol. (arm), encoded by CPT1A or CPT1B.
- 0.0057438 prot_P50416 [extracellular] + pmet_HMR_2711 [cytosol] => L-carnitine [cytosol] + linolenoyl-CoA [cytosol]. (No1), encoded by CPT1A.
- L-carnitine + linoleoyl-CoA => pmet_HMR_2742_REV in the cytosol. (reversible) (arm), encoded by CPT1A or CPT1B.
- 0.0057438 prot_P50416 [extracellular] + pmet_HMR_2742_REV [cytosol] => CoA [cytosol] + linoleic-carnitine [cytosol]. (reversible) (No1), encoded by CPT1A.
- CoA + linoleic-carnitine => pmet_HMR_2742 in the cytosol. (arm), encoded by CPT1A or CPT1B.
- 0.0057438 prot_P50416 [extracellular] + pmet_HMR_2742 [cytosol] => L-carnitine [cytosol] + linoleoyl-CoA [cytosol]. (No1), encoded by CPT1A.
- gamma-linolenoyl-CoA + L-carnitine => pmet_HMR_2746_REV in the cytosol. (reversible) (arm), encoded by CPT1A or CPT1B.
- 0.0057438 prot_P50416 [extracellular] + pmet_HMR_2746_REV [cytosol] => CoA [cytosol] + gamma-linolenoylcarnitine [cytosol]. (reversible) (No1), encoded by CPT1A.
- CoA + gamma-linolenoylcarnitine => pmet_HMR_2746 in the cytosol. (arm), encoded by CPT1A or CPT1B.
- 0.0057438 prot_P50416 [extracellular] + pmet_HMR_2746 [cytosol] => gamma-linolenoyl-CoA [cytosol] + L-carnitine [cytosol]. (No1), encoded by CPT1A.
- dihomo-gamma-linolenoyl-CoA + L-carnitine => pmet_HMR_2752_REV in the cytosol. (reversible) (arm), encoded by CPT1A or CPT1B.
- 0.0057438 prot_P50416 [extracellular] + pmet_HMR_2752_REV [cytosol] => CoA [cytosol] + eicosatrienoylcarnitine [cytosol]. (reversible) (No1), encoded by CPT1A.
- CoA + eicosatrienoylcarnitine => pmet_HMR_2752 in the cytosol. (arm), encoded by CPT1A or CPT1B.
- 0.0057438 prot_P50416 [extracellular] + pmet_HMR_2752 [cytosol] => dihomo-gamma-linolenoyl-CoA [cytosol] + L-carnitine [cytosol]. (No1), encoded by CPT1A.
- arachidonyl-CoA + L-carnitine => pmet_HMR_2755_REV in the cytosol. (reversible) (arm), encoded by CPT1A or CPT1B.
- 0.0057438 prot_P50416 [extracellular] + pmet_HMR_2755_REV [cytosol] => arachidonyl-carnitine [cytosol] + CoA [cytosol]. (reversible) (No1), encoded by CPT1A.
- arachidonyl-carnitine + CoA => pmet_HMR_2755 in the cytosol. (arm), encoded by CPT1A or CPT1B.
- 0.0057438 prot_P50416 [extracellular] + pmet_HMR_2755 [cytosol] => arachidonyl-CoA [cytosol] + L-carnitine [cytosol]. (No1), encoded by CPT1A.
- L-carnitine + octanoyl-CoA => pmet_HMR_3032_REV in the cytosol. (reversible) (arm), encoded by CPT1A or CPT1B.
- 0.0057438 prot_P50416 [extracellular] + pmet_HMR_3032_REV [cytosol] => CoA [cytosol] + L-octanoylcarnitine [cytosol]. (reversible) (No1), encoded by CPT1A.
- CoA + L-octanoylcarnitine => pmet_HMR_3032 in the cytosol. (arm), encoded by CPT1A or CPT1B.
- 0.0057438 prot_P50416 [extracellular] + pmet_HMR_3032 [cytosol] => L-carnitine [cytosol] + octanoyl-CoA [cytosol]. (No1), encoded by CPT1A.
- 0.0057438 prot_Q92523 [extracellular] + pmet_HMR_3032 [cytosol] => L-carnitine [cytosol] + octanoyl-CoA [cytosol]. (No2), encoded by CPT1B.
- 0.0057438 prot_Q92523 [extracellular] + pmet_HMR_3032_REV [cytosol] => CoA [cytosol] + L-octanoylcarnitine [cytosol]. (reversible) (No2), encoded by CPT1B.
- 0.0057438 prot_Q92523 [extracellular] + pmet_HMR_2755 [cytosol] => arachidonyl-CoA [cytosol] + L-carnitine [cytosol]. (No2), encoded by CPT1B.
- 0.0057438 prot_Q92523 [extracellular] + pmet_HMR_2755_REV [cytosol] => arachidonyl-carnitine [cytosol] + CoA [cytosol]. (reversible) (No2), encoded by CPT1B.
- 0.0057438 prot_Q92523 [extracellular] + pmet_HMR_2752 [cytosol] => dihomo-gamma-linolenoyl-CoA [cytosol] + L-carnitine [cytosol]. (No2), encoded by CPT1B.
- 0.0057438 prot_Q92523 [extracellular] + pmet_HMR_2752_REV [cytosol] => CoA [cytosol] + eicosatrienoylcarnitine [cytosol]. (reversible) (No2), encoded by CPT1B.
- 0.0057438 prot_Q92523 [extracellular] + pmet_HMR_2746 [cytosol] => gamma-linolenoyl-CoA [cytosol] + L-carnitine [cytosol]. (No2), encoded by CPT1B.
- 0.0057438 prot_Q92523 [extracellular] + pmet_HMR_2746_REV [cytosol] => CoA [cytosol] + gamma-linolenoylcarnitine [cytosol]. (reversible) (No2), encoded by CPT1B.
- 0.0057438 prot_Q92523 [extracellular] + pmet_HMR_2742 [cytosol] => L-carnitine [cytosol] + linoleoyl-CoA [cytosol]. (No2), encoded by CPT1B.
- 0.0057438 prot_Q92523 [extracellular] + pmet_HMR_2742_REV [cytosol] => CoA [cytosol] + linoleic-carnitine [cytosol]. (reversible) (No2), encoded by CPT1B.
- 0.0057438 prot_Q92523 [extracellular] + pmet_HMR_2711 [cytosol] => L-carnitine [cytosol] + linolenoyl-CoA [cytosol]. (No2), encoded by CPT1B.
- 0.0057438 prot_Q92523 [extracellular] + pmet_HMR_2711_REV [cytosol] => CoA [cytosol] + octadecatrienoylcarnitine [cytosol]. (reversible) (No2), encoded by CPT1B.
- 0.0057438 prot_Q92523 [extracellular] + pmet_HMR_2702 [cytosol] => docosanoyl-CoA [cytosol] + L-carnitine [cytosol]. (No2), encoded by CPT1B.
- 0.0057438 prot_Q92523 [extracellular] + pmet_HMR_2702_REV [cytosol] => CoA [cytosol] + docosanoylcarnitine [cytosol]. (reversible) (No2), encoded by CPT1B.
- 0.0057438 prot_Q92523 [extracellular] + pmet_HMR_2699 [cytosol] => heneicosanoyl-CoA [cytosol] + L-carnitine [cytosol]. (No2), encoded by CPT1B.
- 0.0057438 prot_Q92523 [extracellular] + pmet_HMR_2699_REV [cytosol] => CoA [cytosol] + heneicosanoylcarnitine [cytosol]. (reversible) (No2), encoded by CPT1B.
- 0.0057438 prot_Q92523 [extracellular] + pmet_HMR_2678 [cytosol] => eicosanoyl-CoA [cytosol] + L-carnitine [cytosol]. (No2), encoded by CPT1B.
- 0.0057438 prot_Q92523 [extracellular] + pmet_HMR_2678_REV [cytosol] => CoA [cytosol] + eicosanoylcarnitine [cytosol]. (reversible) (No2), encoded by CPT1B.
- 0.0057438 prot_Q92523 [extracellular] + pmet_HMR_2675 [cytosol] => L-carnitine [cytosol] + nonadecanoyl-CoA [cytosol]. (No2), encoded by CPT1B.
- 0.0057438 prot_Q92523 [extracellular] + pmet_HMR_2675_REV [cytosol] => CoA [cytosol] + nonadecanoylcarnitine [cytosol]. (reversible) (No2), encoded by CPT1B.
- 0.0057438 prot_Q92523 [extracellular] + pmet_HMR_2663 [cytosol] => L-carnitine [cytosol] + oleoyl-CoA [cytosol]. (No2), encoded by CPT1B.
- 0.0057438 prot_Q92523 [extracellular] + pmet_HMR_2663_REV [cytosol] => CoA [cytosol] + L-oleoylcarnitine [cytosol]. (reversible) (No2), encoded by CPT1B.
- 0.0057438 prot_Q92523 [extracellular] + pmet_HMR_2660 [cytosol] => cis-vaccenoyl-CoA [cytosol] + L-carnitine [cytosol]. (No2), encoded by CPT1B.
- 0.0057438 prot_Q92523 [extracellular] + pmet_HMR_2660_REV [cytosol] => CoA [cytosol] + octadecenoylcarnitine(7) [cytosol]. (reversible) (No2), encoded by CPT1B.
- 0.0057438 prot_Q92523 [extracellular] + pmet_HMR_2654 [cytosol] => L-carnitine [cytosol] + stearoyl-CoA [cytosol]. (No2), encoded by CPT1B.
- 0.0057438 prot_Q92523 [extracellular] + pmet_HMR_2654_REV [cytosol] => CoA [cytosol] + stearoylcarnitine [cytosol]. (reversible) (No2), encoded by CPT1B.
- 0.0057438 prot_Q92523 [extracellular] + pmet_HMR_2642 [cytosol] => heptadecanoyl-CoA [cytosol] + L-carnitine [cytosol]. (No2), encoded by CPT1B.
- 0.0057438 prot_Q92523 [extracellular] + pmet_HMR_2642_REV [cytosol] => CoA [cytosol] + heptadecanoylcarnitine [cytosol]. (reversible) (No2), encoded by CPT1B.
- 0.0057438 prot_Q92523 [extracellular] + pmet_HMR_2636 [cytosol] => L-carnitine [cytosol] + palmitoleoyl-CoA [cytosol]. (No2), encoded by CPT1B.
- 0.0057438 prot_Q92523 [extracellular] + pmet_HMR_2636_REV [cytosol] => CoA [cytosol] + palmitoleoyl-carnitine [cytosol]. (reversible) (No2), encoded by CPT1B.
- 0.0057438 prot_Q92523 [extracellular] + pmet_HMR_2626 [cytosol] => L-carnitine [cytosol] + palmitoyl-CoA [cytosol]. (No2), encoded by CPT1B.
- 0.0057438 prot_Q92523 [extracellular] + pmet_HMR_2626_REV [cytosol] => CoA [cytosol] + L-palmitoylcarnitine [cytosol]. (reversible) (No2), encoded by CPT1B.
- 0.0057438 prot_Q92523 [extracellular] + pmet_HMR_2623 [cytosol] => L-carnitine [cytosol] + pentadecanoyl-CoA [cytosol]. (No2), encoded by CPT1B.
- 0.0057438 prot_Q92523 [extracellular] + pmet_HMR_2623_REV [cytosol] => CoA [cytosol] + pentadecanoylcarnitine [cytosol]. (reversible) (No2), encoded by CPT1B.
- 0.0057438 prot_Q92523 [extracellular] + pmet_HMR_2608 [cytosol] => L-carnitine [cytosol] + myristoyl-CoA [cytosol]. (No2), encoded by CPT1B.
- 0.0057438 prot_Q92523 [extracellular] + pmet_HMR_2608_REV [cytosol] => CoA [cytosol] + tetradecanoylcarnitine [cytosol]. (reversible) (No2), encoded by CPT1B.
- 0.0057438 prot_Q92523 [extracellular] + pmet_HMR_2605 [cytosol] => L-carnitine [cytosol] + tridecanoyl-CoA [cytosol]. (No2), encoded by CPT1B.
- 0.0057438 prot_Q92523 [extracellular] + pmet_HMR_2605_REV [cytosol] => CoA [cytosol] + tridecanoylcarnitine [cytosol]. (reversible) (No2), encoded by CPT1B.
- 0.0057438 prot_Q92523 [extracellular] + pmet_HMR_2602 [cytosol] => lauroyl-CoA [cytosol] + L-carnitine [cytosol]. (No2), encoded by CPT1B.
- 0.0057438 prot_Q92523 [extracellular] + pmet_HMR_2602_REV [cytosol] => CoA [cytosol] + dodecanoylcarnitine [cytosol]. (reversible) (No2), encoded by CPT1B.
- 0.0057438 prot_Q92523 [extracellular] + pmet_HMR_2599 [cytosol] => L-carnitine [cytosol] + malonyl-CoA [cytosol]. (No2), encoded by CPT1B.
- 0.0057438 prot_Q92523 [extracellular] + pmet_HMR_2599_REV [cytosol] => CoA [cytosol] + malonyl-carnitin [cytosol]. (reversible) (No2), encoded by CPT1B.
- 0.0057438 prot_Q92523 [extracellular] + pmet_HMR_2594 [cytosol] => L-carnitine [cytosol] + propanoyl-CoA [cytosol]. (No2), encoded by CPT1B.
- 0.0057438 prot_Q92523 [extracellular] + pmet_HMR_2594_REV [cytosol] => CoA [cytosol] + O-propanoylcarnitine [cytosol]. (reversible) (No2), encoded by CPT1B.
- 0.0057438 prot_Q92523 [extracellular] + pmet_HMR_2591 [cytosol] => acetyl-CoA [cytosol] + L-carnitine [cytosol]. (No2), encoded by CPT1B.
- 0.0057438 prot_Q92523 [extracellular] + pmet_HMR_2591_REV [cytosol] => CoA [cytosol] + O-acetylcarnitine [cytosol]. (reversible) (No2), encoded by CPT1B.
- 0.0057438 prot_Q92523 [extracellular] + pmet_HMR_2877_REV [cytosol] => 12,15,18,21-tetracosatetraenoyl-CoA [cytosol] + L-carnitine [cytosol]. (reversible) (No2), encoded by CPT1B.
- 0.0057438 prot_Q92523 [extracellular] + pmet_HMR_2877 [cytosol] => 12,15,18,21-tetracosatetraenoylcarnitine [cytosol] + CoA [cytosol]. (No2), encoded by CPT1B.
- 0.0057438 prot_Q92523 [extracellular] + pmet_HMR_2774_REV [cytosol] => 10,13,16-docosatrienoyl-CoA [cytosol] + L-carnitine [cytosol]. (reversible) (No2), encoded by CPT1B.
- 0.0057438 prot_Q92523 [extracellular] + pmet_HMR_2774 [cytosol] => 10,13,16-docosatrienoylcarnitine [cytosol] + CoA [cytosol]. (No2), encoded by CPT1B.
- 0.0057438 prot_Q92523 [extracellular] + pmet_HMR_2771_REV [cytosol] => (13Z,16Z)-docosadienoyl-CoA [cytosol] + L-carnitine [cytosol]. (reversible) (No2), encoded by CPT1B.
- 0.0057438 prot_Q92523 [extracellular] + pmet_HMR_2771 [cytosol] => (13Z,16Z)-docosadienoylcarnitine [cytosol] + CoA [cytosol] + H+ [cytosol]. (No2), encoded by CPT1B.
- 0.0057438 prot_Q92523 [extracellular] + pmet_HMR_2768_REV [cytosol] => (11Z,14Z)-eicosadienoyl-CoA [cytosol] + L-carnitine [cytosol]. (reversible) (No2), encoded by CPT1B.
- 0.0057438 prot_Q92523 [extracellular] + pmet_HMR_2768 [cytosol] => CoA [cytosol] + eicosadienoylcarnitine [cytosol]. (No2), encoded by CPT1B.
- 0.0057438 prot_Q92523 [extracellular] + pmet_HMR_2762_REV [cytosol] => (4Z,7Z,10Z,13Z,16Z)-docosapentaenoyl-CoA [cytosol] + L-carnitine [cytosol]. (reversible) (No2), encoded by CPT1B.
- 0.0057438 prot_Q92523 [extracellular] + pmet_HMR_2762 [cytosol] => (4Z,7Z,10Z,13Z,16Z)-docosapentaenoylcarnitine [cytosol] + CoA [cytosol]. (No2), encoded by CPT1B.
- 0.0057438 prot_Q92523 [extracellular] + pmet_HMR_2759_REV [cytosol] => (7Z,10Z,13Z,16Z)-docosatetraenoyl-CoA [cytosol] + L-carnitine [cytosol]. (reversible) (No2), encoded by CPT1B.
- 0.0057438 prot_Q92523 [extracellular] + pmet_HMR_2759 [cytosol] => CoA [cytosol] + ocosatetraenoylcarnitine [cytosol]. (No2), encoded by CPT1B.
- 0.0057438 prot_Q92523 [extracellular] + pmet_HMR_2739_REV [cytosol] => 10,13,16,19-docosatetraenoyl-CoA [cytosol] + L-carnitine [cytosol]. (reversible) (No2), encoded by CPT1B.
- 0.0057438 prot_Q92523 [extracellular] + pmet_HMR_2739 [cytosol] => 10,13,16,19-docosatetraenoylcarnitine [cytosol] + CoA [cytosol]. (No2), encoded by CPT1B.
- 0.0057438 prot_Q92523 [extracellular] + pmet_HMR_2736_REV [cytosol] => 13,16,19-docosatrienoyl-CoA [cytosol] + L-carnitine [cytosol]. (reversible) (No2), encoded by CPT1B.
- 0.0057438 prot_Q92523 [extracellular] + pmet_HMR_2736 [cytosol] => 13,16,19-docosatrienoylcarnitine [cytosol] + CoA [cytosol]. (No2), encoded by CPT1B.
- 0.0057438 prot_Q92523 [extracellular] + pmet_HMR_2733_REV [cytosol] => (11Z,14Z,17Z)-eicosatrienoyl-CoA [cytosol] + L-carnitine [cytosol]. (reversible) (No2), encoded by CPT1B.
- 0.0057438 prot_Q92523 [extracellular] + pmet_HMR_2733 [cytosol] => (11Z,14Z,17Z)-eicosatrienoylcarnitine [cytosol] + CoA [cytosol]. (No2), encoded by CPT1B.
- 0.0057438 prot_Q92523 [extracellular] + pmet_HMR_2730_REV [cytosol] => (4Z,7Z,10Z,13Z,16Z,19Z)-docosahexaenoyl-CoA [cytosol] + L-carnitine [cytosol]. (reversible) (No2), encoded by CPT1B.
- 0.0057438 prot_Q92523 [extracellular] + pmet_HMR_2730 [cytosol] => CoA [cytosol] + docosahexaenoylcarnitine [cytosol]. (No2), encoded by CPT1B.
- 0.0057438 prot_Q92523 [extracellular] + pmet_HMR_2726_REV [cytosol] => (7Z,10Z,13Z,16Z,19Z)-docosapentaenoyl-CoA [cytosol] + L-carnitine [cytosol]. (reversible) (No2), encoded by CPT1B.
- 0.0057438 prot_Q92523 [extracellular] + pmet_HMR_2726 [cytosol] => (7Z,10Z,13Z,16Z,19Z)-docosapentaenoylcarnitine [cytosol] + CoA [cytosol]. (No2), encoded by CPT1B.
- 0.0057438 prot_Q92523 [extracellular] + pmet_HMR_2720_REV [cytosol] => (5Z,8Z,11Z,14Z,17Z)-eicosapentaenoyl-CoA [cytosol] + L-carnitine [cytosol]. (reversible) (No2), encoded by CPT1B.
- 0.0057438 prot_Q92523 [extracellular] + pmet_HMR_2720 [cytosol] => (5Z,8Z,11Z,14Z,17Z)-eicosapentaenoylcarnitine [cytosol] + CoA [cytosol]. (No2), encoded by CPT1B.
- 0.0057438 prot_Q92523 [extracellular] + pmet_HMR_2717_REV [cytosol] => (8Z,11Z,14Z,17Z)-eicosatetraenoyl-CoA [cytosol] + L-carnitine [cytosol]. (reversible) (No2), encoded by CPT1B.
- 0.0057438 prot_Q92523 [extracellular] + pmet_HMR_2717 [cytosol] => (8Z,11Z,14Z,17Z)-eicosatetraenoylcarnitine [cytosol] + CoA [cytosol]. (No2), encoded by CPT1B.
- 0.0057438 prot_Q92523 [extracellular] + pmet_HMR_2714_REV [cytosol] => (6Z,9Z,12Z,15Z)-octadecatetraenoyl-CoA [cytosol] + L-carnitine [cytosol]. (reversible) (No2), encoded by CPT1B.
- 0.0057438 prot_Q92523 [extracellular] + pmet_HMR_2714 [cytosol] => (6Z,9Z,12Z,15Z)-octadecatetraenoylcarnitine [cytosol] + CoA [cytosol]. (No2), encoded by CPT1B.
- 0.0057438 prot_Q92523 [extracellular] + pmet_HMR_2708_REV [cytosol] => (11Z)-docosenoyl-CoA [cytosol] + L-carnitine [cytosol]. (reversible) (No2), encoded by CPT1B.
- 0.0057438 prot_Q92523 [extracellular] + pmet_HMR_2708 [cytosol] => CoA [cytosol] + docosenoylcarnitine(11) [cytosol]. (No2), encoded by CPT1B.
- 0.0057438 prot_Q92523 [extracellular] + pmet_HMR_2705_REV [cytosol] => (13Z)-docosenoyl-CoA [cytosol] + L-carnitine [cytosol]. (reversible) (No2), encoded by CPT1B.
- 0.0057438 prot_Q92523 [extracellular] + pmet_HMR_2705 [cytosol] => CoA [cytosol] + docosenoylcarnitine [cytosol]. (No2), encoded by CPT1B.
- 0.0057438 prot_Q92523 [extracellular] + pmet_HMR_2693_REV [cytosol] => (5Z,8Z,11Z)-eicosatrienoyl-CoA [cytosol] + L-carnitine [cytosol]. (reversible) (No2), encoded by CPT1B.
- 0.0057438 prot_Q92523 [extracellular] + pmet_HMR_2693 [cytosol] => (5Z,8Z,11Z)-eicosatrienoylcarnitine [cytosol] + CoA [cytosol]. (No2), encoded by CPT1B.
- 0.0057438 prot_Q92523 [extracellular] + pmet_HMR_2690_REV [cytosol] => (8Z,11Z)-eicosadienoyl-CoA [cytosol] + L-carnitine [cytosol]. (reversible) (No2), encoded by CPT1B.
- 0.0057438 prot_Q92523 [extracellular] + pmet_HMR_2690 [cytosol] => (8Z,11Z)-eicosadienoylcarnitine [cytosol] + CoA [cytosol]. (No2), encoded by CPT1B.
- 0.0057438 prot_Q92523 [extracellular] + pmet_HMR_2687_REV [cytosol] => 9-eicosenoyl-CoA [cytosol] + L-carnitine [cytosol]. (reversible) (No2), encoded by CPT1B.
- 0.0057438 prot_Q92523 [extracellular] + pmet_HMR_2687 [cytosol] => CoA [cytosol] + eicosenoylcarnitine(11) [cytosol]. (No2), encoded by CPT1B.
- 0.0057438 prot_Q92523 [extracellular] + pmet_HMR_2684_REV [cytosol] => (11Z)-eicosenoyl-CoA [cytosol] + L-carnitine [cytosol]. (reversible) (No2), encoded by CPT1B.
- 0.0057438 prot_Q92523 [extracellular] + pmet_HMR_2684 [cytosol] => CoA [cytosol] + eicosenoylcarnitine(9) [cytosol]. (No2), encoded by CPT1B.
- 0.0057438 prot_Q92523 [extracellular] + pmet_HMR_2681_REV [cytosol] => (13Z)-eicosenoyl-CoA [cytosol] + L-carnitine [cytosol]. (reversible) (No2), encoded by CPT1B.
- 0.0057438 prot_Q92523 [extracellular] + pmet_HMR_2681 [cytosol] => CoA [cytosol] + eicosenoylcarnitine(7) [cytosol]. (No2), encoded by CPT1B.
- 0.0057438 prot_Q92523 [extracellular] + pmet_HMR_2672_REV [cytosol] => (6Z,9Z)-octadecadienoyl-CoA [cytosol] + L-carnitine [cytosol]. (reversible) (No2), encoded by CPT1B.
- 0.0057438 prot_Q92523 [extracellular] + pmet_HMR_2672 [cytosol] => (6Z,9Z)-octadecadienoylcarnitine [cytosol] + CoA [cytosol]. (No2), encoded by CPT1B.
- 0.0057438 prot_Q92523 [extracellular] + pmet_HMR_2669_REV [cytosol] => (7Z)-octadecenoyl-CoA [cytosol] + L-carnitine [cytosol]. (reversible) (No2), encoded by CPT1B.
- 0.0057438 prot_Q92523 [extracellular] + pmet_HMR_2669 [cytosol] => CoA [cytosol] + octadecenoylcarnitine(11) [cytosol]. (No2), encoded by CPT1B.
- 0.0057438 prot_Q92523 [extracellular] + pmet_HMR_2666_REV [cytosol] => (9E)-octadecenoyl-CoA [cytosol] + L-carnitine [cytosol]. (reversible) (No2), encoded by CPT1B.
- 0.0057438 prot_Q92523 [extracellular] + pmet_HMR_2666 [cytosol] => (9E)-octadecenoylcarnitine [cytosol] + CoA [cytosol]. (No2), encoded by CPT1B.
- 0.0057438 prot_Q92523 [extracellular] + pmet_HMR_2657_REV [cytosol] => (13Z)-octadecenoyl-CoA [cytosol] + L-carnitine [cytosol]. (reversible) (No2), encoded by CPT1B.
- 0.0057438 prot_Q92523 [extracellular] + pmet_HMR_2657 [cytosol] => CoA [cytosol] + octadecenoylcarnitine(5) [cytosol]. (No2), encoded by CPT1B.
- 0.0057438 prot_Q92523 [extracellular] + pmet_HMR_2651_REV [cytosol] => 9-heptadecenoyl-CoA [cytosol] + L-carnitine [cytosol]. (reversible) (No2), encoded by CPT1B.
- 0.0057438 prot_Q92523 [extracellular] + pmet_HMR_2651 [cytosol] => CoA [cytosol] + heptadecenoylcarnitine(8) [cytosol]. (No2), encoded by CPT1B.
- 0.0057438 prot_Q92523 [extracellular] + pmet_HMR_2648_REV [cytosol] => (10Z)-heptadecenoyl-CoA [cytosol] + L-carnitine [cytosol]. (reversible) (No2), encoded by CPT1B.
- 0.0057438 prot_Q92523 [extracellular] + pmet_HMR_2648 [cytosol] => CoA [cytosol] + heptadecenoylcarnitine(7) [cytosol]. (No2), encoded by CPT1B.
- 0.0057438 prot_Q92523 [extracellular] + pmet_HMR_2633_REV [cytosol] => 7-hexadecenoyl-CoA [cytosol] + L-carnitine [cytosol]. (reversible) (No2), encoded by CPT1B.
- 0.0057438 prot_Q92523 [extracellular] + pmet_HMR_2633 [cytosol] => CoA [cytosol] + hexadecenoylcarnitine(9) [cytosol]. (No2), encoded by CPT1B.
- 0.0057438 prot_Q92523 [extracellular] + pmet_HMR_2620_REV [cytosol] => 5-tetradecenoyl-CoA [cytosol] + L-carnitine [cytosol]. (reversible) (No2), encoded by CPT1B.
- 0.0057438 prot_Q92523 [extracellular] + pmet_HMR_2620 [cytosol] => CoA [cytosol] + tetradecenoylcarnitine(9) [cytosol]. (No2), encoded by CPT1B.
- 0.0057438 prot_Q92523 [extracellular] + pmet_HMR_2614_REV [cytosol] => (7Z)-tetradecenoyl-CoA [cytosol] + L-carnitine [cytosol]. (reversible) (No2), encoded by CPT1B.
- 0.0057438 prot_Q92523 [extracellular] + pmet_HMR_2614 [cytosol] => CoA [cytosol] + tetradecenoylcarnitine(7) [cytosol]. (No2), encoded by CPT1B.
- 0.0057438 prot_Q92523 [extracellular] + pmet_HMR_2611_REV [cytosol] => (9E)-tetradecenoyl-CoA [cytosol] + L-carnitine [cytosol]. (reversible) (No2), encoded by CPT1B.
- 0.0057438 prot_Q92523 [extracellular] + pmet_HMR_2611 [cytosol] => CoA [cytosol] + tetradecenoylcarnitine(5) [cytosol]. (No2), encoded by CPT1B.
- 0.0057438 prot_Q92523 [extracellular] + pmet_HMR_0159_REV [cytosol] => butyryl-CoA [cytosol] + L-carnitine [cytosol]. (reversible) (No2), encoded by CPT1B.
- pmet_HMR_0159 [cytosol] + 0.0057438 prot_Q92523 [extracellular] => CoA [cytosol] + O-butanoylcarnitine [cytosol]. (No2), encoded by CPT1B.